GEM_coregene_L_jensenii_in_MRS (Wannesvb/2025_GEMS_syncom_vagina): Transport, Outer Membrane Porin
Organism: Lactobacillus jensenii
38 reactions and 1 gene.
The model file names no subsystems; reactions are grouped by the subsystem or pathway that their identifiers have in BiGG, VMH, KEGG or MetaCyc, so a group may be only a fragment of its pathway.

- CO2 [extracellular space] ⇌ CO2 [periplasm]. CO2 transport via diffusion (extracellular to periplasm), spontaneous (no gene).
- Fe2+ [extracellular space] ⇌ Fe2+ [periplasm]. Iron (II) transport via diffusion (extracellular to periplasm), encoded by GCF_001012665_1_IM18_1v1_protein_faa_WP_048588114_1.
- H2O [extracellular space] ⇌ H2O [periplasm]. H2O transport via diffusion (extracellular to periplasm), spontaneous (no gene).
- Ammonium [extracellular space] ⇌ Ammonium [periplasm]. Ammonia transport via diffusion (extracellular to periplasm), spontaneous (no gene).
- O2 [extracellular space] ⇌ O2 [periplasm]. Oxygen transport via diffusion (extracellular to periplasm), spontaneous (no gene).
Boundary reactions, extracellular space, both ways: Meso-2,6-Diaminoheptanedioate; L-alanine-D-glutamate-meso-2,6-diaminoheptanedioate-D-alanine; Aminoimidazole-riboside; N-Acetyl-D-glucosamine(anhydrous)N-Acetylmuramic acid; L-Arabinose; L-Arginine; Cys Gly; Choline; Citrate; Cellobiose; Chloride; Cu+; D-Alanine; D Arabinose; Dihydroxyacetone; D-Fructose; L-Glutamate; Glycine betaine; Glycerol 3-phosphate; Reduced glutathione; Isocitrate; Potassium; L-Leucine; Melibiose; Magnesium; Manganese; Nickel; Putrescine; D-Ribose; Sulfite; Thiosulfate; Zinc; Copper.